One subsystem of 2026801.0 (lanl/friendlyNets), a genome-scale metabolic model of Verrucomicrobiales bacterium: 3 reactions.
The model file names no subsystems; reactions are grouped by the subsystem or pathway that their identifiers have in BiGG, VMH, KEGG or MetaCyc, so a group may be only a fragment of its pathway.

1. RXN-9277, EC 1.14.13.-
   NADPH + O2 + H+ + 3-Octaprenyl-4-hydroxybenzoate -> 3,4-dihydroxy-5-all-trans-octaprenylbenzoate + H2O + NADP  (cytosol)

2. 3-octaprenyl-4,5-dihydroxybenzoate methyltransferase, EC 2.1.1.114
   S-Adenosyl-L-methionine + 3,4-dihydroxy-5-all-trans-octaprenylbenzoate -> S-Adenosyl-homocysteine + H+ + 3-(3,7,11,15,19,23-octamethyltetracosa-2,6,10,14,18,22-hexaenyl) -4-hydroxy-5-methoxy-benzoic acid  (cytosol)

3. RXN-9283, EC 4.1.1.-
   3-(3,7,11,15,19,23-octamethyltetracosa-2,6,10,14,18,22-hexaenyl) -4-hydroxy-5-methoxy-benzoic acid + H+ -> 2-Octaprenyl-6-methoxyphenol + CO2  (cytosol)

Subsystem: ubiquinol-8 biosynthesis (eukaryotic)